One subsystem of SRR9220198.asm1 (Gibbons-Lab/2021_microbiome_course_data), a genome-scale metabolic model of an organism or community that the file does not name: 44 reactions and 39 genes.
The model file names no subsystems; reactions are grouped by the subsystem or pathway that their identifiers have in BiGG, VMH, KEGG or MetaCyc, so a group may be only a fragment of its pathway.

1. Calcium / sodium antiporter (1:1)
   Calcium [cytosol] + Sodium [periplasm] ⇌ Calcium [periplasm] + Sodium [cytosol]

2. Copper (Cu+2) ABC transporter (periplasm), EC 3.6.3.4
   ATP [cytosol] + Copper [cytosol] + H2O [cytosol] → ADP [cytosol] + Copper [periplasm] + H+ [cytosol] + Phosphate [cytosol]
   Genes: k141_23_412 or k141_26_22

3. Iron (II) transport via ABC system (periplasm)
   ATP [cytosol] + Fe2+ [periplasm] + H2O [cytosol] → ADP [cytosol] + Fe2+ [cytosol] + H+ [cytosol] + Phosphate [cytosol]
   Genes: k141_2_166 or k141_2_170 or k141_2_231

4. Iron (II) transport in via proton symport (periplasm)
   Fe2+ [periplasm] + H+ [periplasm] → Fe2+ [cytosol] + H+ [cytosol]
   Genes: k141_27_46

5. Iron transport from ferric-dicitrate via ABC system (periplasm)
   ATP [cytosol] + Fe(III)dicitrate [periplasm] + H2O [cytosol] → ADP [cytosol] + 2 Citrate [cytosol] + Iron (Fe3+) [cytosol] + H+ [cytosol] + Phosphate [cytosol]
   Genes: k141_23_20 or k141_2_325 or k141_2_495

6. Iron (III) transport via ABC system (periplasm to cytoplasm), EC 3.6.3.30
   ATP [cytosol] + Iron (Fe3+) [periplasm] + H2O [cytosol] → ADP [cytosol] + Iron (Fe3+) [cytosol] + H+ [cytosol] + Phosphate [cytosol]
   Genes: k141_21_150

7. Fe-enterobactin transport via ABC system (periplasm), EC 3.6.3.34
   ATP [cytosol] + Fe-enterobactin [periplasm] + H2O [cytosol] → ADP [cytosol] + Fe-enterobactin [cytosol] + H+ [cytosol] + Phosphate [cytosol]
   Genes: k141_2_495

8. Fe-enterobactin reduction (Fe(III)-unloading)
   Flavin adenine dinucleotide reduced + 2 Fe-enterobactin → 2 Enterochelin + Flavin adenine dinucleotide oxidized + 2 Fe2+ + 2 H+  (cytosol)

9. Enterochelin transport (secretion periplasm)
   Enterochelin [periplasm] + H+ [periplasm] → Enterochelin [extracellular space] + H+ [cytosol]

10. Hydrogen sulfide oxidation
   Hydrogen sulfide + 2 O2 → 2 H+ + Sulfate  (cytosol)
   Genes: none (spontaneous)

11. Mercury (Hg+2) ABC transporter (periplasm)
   ATP [cytosol] + H2O [cytosol] + Mercury charged 2 [cytosol] → ADP [cytosol] + H+ [cytosol] + Mercury charged 2 [periplasm] + Phosphate [cytosol]
   Genes: k141_23_412 or k141_26_22

12. Potassium transport in via proton symport (periplasm)
   H+ [periplasm] + Potassium [periplasm] → H+ [cytosol] + Potassium [cytosol]
   Genes: k141_19_6 or k141_2_552

13. Magnesium (Mg+2) ABC transporter (ubtake, periplasm), EC 3.6.3.2
   ATP [cytosol] + H2O [cytosol] + Magnesium [periplasm] → ADP [cytosol] + H+ [cytosol] + Magnesium [cytosol] + Phosphate [cytosol]
   Genes: k141_21_81 or k141_4_3

14. Sodium proton antiporter (H:NA is 2) (periplasm)
   2 H+ [periplasm] + Sodium [cytosol] → 2 H+ [cytosol] + Sodium [periplasm]
   Genes: k141_2_147

15. Ammonia reversible transport (periplasm)
   Ammonium [periplasm] ⇌ Ammonium [cytosol]
   Genes: k141_23_346 (can also be spontaneous)

16. O2 transport via diffusion (periplasm)
   O2 [periplasm] ⇌ O2 [cytosol]
   Genes: none (spontaneous)

17. Phosphate transport via ABC system (uptake, periplasm), EC 3.6.3.27
   ATP [cytosol] + H2O [cytosol] + Phosphate [periplasm] → ADP [cytosol] + H+ [cytosol] + 2 Phosphate [cytosol]
   Genes: (k141_23_164 and k141_23_166) or (k141_23_164 and k141_23_165 and k141_23_166) or (k141_23_164 and k141_23_165 and k141_23_166 and k141_23_167)

18. Salmochelin S4 Fe III transport via ABC system periplasm
   ATP [cytosol] + H2O [cytosol] + Salmochelin-S4-Fe-III [periplasm] → ADP [cytosol] + H+ [cytosol] + Phosphate [cytosol] + Salmochelin-S4-Fe-III [cytosol]
   Genes: k141_2_495

19. Salmochelin S4 Fe III reduction Fe III unloading
   Flavin adenine dinucleotide reduced + 2 Salmochelin-S4-Fe-III → Flavin adenine dinucleotide oxidized + 2 Fe2+ + 4 H+ + 2 Salmochelin-S4  (cytosol)

20. Salmochelin S4 transport secretion periplasm
   H+ [periplasm] + Salmochelin-S4 [periplasm] → H+ [cytosol] + Salmochelin-S4 [extracellular space]

21. Selenite transport via diffusion, cytosol
   Selenite [extracellular space] ⇌ Selenite [cytosol]

22. Selenatenate transport via ABC system (periplasm)
   ATP [cytosol] + H2O [cytosol] + Selenate [periplasm] → ADP [cytosol] + H+ [cytosol] + Phosphate [cytosol] + Selenate [cytosol]
   Genes: k141_21_150 or k141_23_255 or k141_2_46 or (k141_23_255 and k141_25_28)

23. SELt
   Selenate [extracellular space] ⇌ Selenate [cytosol]

24. Selenate transport via proton symport (periplasm)
   2 H+ [periplasm] + Selenate [periplasm] → 2 H+ [cytosol] + Selenate [cytosol]
   Genes: k141_18_8 or k141_2_231

25. Selenite ABC transporter (periplasm)
   ATP [cytosol] + H2O [cytosol] + Selenite [periplasm] → ADP [cytosol] + H+ [cytosol] + Phosphate [cytosol] + Selenite [cytosol]
   Genes: k141_2_46

26. Selenite transport via proton symport (periplasm)
   H+ [periplasm] + Selenite [periplasm] → H+ [cytosol] + Selenite [cytosol]
   Genes: k141_18_8 or k141_2_231

27. Sulfate transport via ABC system (periplasm), EC 3.6.3.25
   ATP [cytosol] + H2O [cytosol] + Sulfate [periplasm] → ADP [cytosol] + H+ [cytosol] + Phosphate [cytosol] + Sulfate [cytosol]
   Genes: k141_18_8 or k141_23_255 or k141_23_335 or k141_2_231 or k141_2_46 or k141_9_9 or (k141_23_255 and k141_25_28)

28. Thiosulfate transport via ABC system (periplasm), EC 3.6.3.25
   ATP [cytosol] + H2O [cytosol] + Thiosulfate [periplasm] → ADP [cytosol] + H+ [cytosol] + Phosphate [cytosol] + Thiosulfate [cytosol]
   Genes: k141_18_8 or k141_2_231 or k141_2_46 or (k141_23_255 and k141_25_28)

29. Cadmium (Cd+2) ABC transporter (periplasm), EC 3.6.3.3, 3.6.3.46
   ATP [cytosol] + Cadmium [cytosol] + H2O [cytosol] → ADP [cytosol] + Cadmium [periplasm] + H+ [cytosol] + Phosphate [cytosol]
   Genes: k141_23_412 or k141_26_22

30. Cadmium (+2) transport in via permease (no H+)
   Cadmium [periplasm] → Cadmium [cytosol]

31. Cadmium (Cd+2) transport out via proton antiport (periplasm)
   Cadmium [cytosol] + H+ [periplasm] → Cadmium [periplasm] + H+ [cytosol]
   Genes: k141_21_142

32. Chloride transport out via proton antiport (2:1) (periplasm)
   2 Chloride [cytosol] + H+ [periplasm] → 2 Chloride [periplasm] + H+ [cytosol]
   Genes: k141_18_19 or k141_23_402

33. Chloride ion transport in via diffusion (periplasm)
   Chloride [periplasm] → Chloride [cytosol]
   Genes: k141_23_402

34. Cobalt (Co+2) ABC transporter (periplasm)
   ATP [cytosol] + Co2+ [cytosol] + H2O [cytosol] → ADP [cytosol] + Co2+ [periplasm] + H+ [cytosol] + Phosphate [cytosol]
   Genes: k141_23_412 or k141_26_22 or (k141_2_536 and k141_2_549)

35. Cobalt II transport via ABC system periplasm I
   ATP [cytosol] + Co2+ [periplasm] + H2O [cytosol] → ADP [cytosol] + Co2+ [cytosol] + H+ [cytosol] + Phosphate [cytosol]
   Genes: k141_2_157 or (k141_2_536 and k141_2_549)

36. Cobalt (Co+2) transport out via proton antiport (periplasm)
   Co2+ [cytosol] + H+ [periplasm] → Co2+ [periplasm] + H+ [cytosol]
   Genes: k141_21_142

37. Manganese (Mn+2) transport out via proton antiport (periplasm)
   H+ [periplasm] + Manganese [cytosol] → H+ [cytosol] + Manganese [periplasm]
   Genes: k141_21_142

38. Manganese Mn2 transport via ABC system periplasm, EC 3.6.3.35
   ATP [cytosol] + H2O [cytosol] + Manganese [periplasm] → ADP [cytosol] + H+ [cytosol] + Manganese [cytosol] + Phosphate [cytosol]
   Genes: k141_2_231 or k141_2_495

39. Nickle (Ni+2) ABC transporter (periplasm), EC 3.6.3.24
   ATP [cytosol] + H2O [cytosol] + Nickel [cytosol] → ADP [cytosol] + H+ [cytosol] + Nickel [periplasm] + Phosphate [cytosol]
   Genes: k141_23_412 or k141_26_22

40. Nickel transport via ABC system (uptake, periplasm), EC 3.6.3.24
   ATP [cytosol] + H2O [cytosol] + Nickel [periplasm] → ADP [cytosol] + H+ [cytosol] + Nickel [cytosol] + Phosphate [cytosol]
   Genes: k141_21_81 or k141_2_157 or (k141_21_88 and k141_21_89) or (k141_2_536 and k141_2_549) or (k141_21_88 and k141_21_89 and k141_2_260) or (k141_21_88 and k141_23_143 and k141_2_15) or (k141_21_89 and k141_2_13 and k141_2_260)

41. Nickle (Ni+2) transport out via proton antiport (periplasm)
   H+ [periplasm] + Nickel [cytosol] → H+ [cytosol] + Nickel [periplasm]
   Genes: k141_21_142

42. Zinc (Zn+2) ABC transporter, efflux (periplasm), EC 3.6.3.5
   ATP [cytosol] + H2O [cytosol] + Zinc [cytosol] → ADP [cytosol] + H+ [cytosol] + Phosphate [cytosol] + Zinc [periplasm]
   Genes: k141_23_412 or k141_26_22

43. Zinc (Zn+2) transport via ABC system (periplasm), EC 3.6.3.5
   ATP [cytosol] + H2O [cytosol] + Zinc [periplasm] → ADP [cytosol] + H+ [cytosol] + Phosphate [cytosol] + Zinc [cytosol]
   Genes: k141_0_19 or k141_2_231 or k141_2_325

44. Zinc (Zn+2) transport out via proton antiport (periplasm)
   H+ [periplasm] + Zinc [cytosol] → H+ [cytosol] + Zinc [periplasm]
   Genes: k141_21_142

Genes: k141_23_412, k141_26_22, k141_21_142, k141_18_19, k141_23_402, k141_2_536, k141_2_549, k141_2_157, k141_2_166, k141_2_170, k141_2_231, k141_27_46, k141_23_20, k141_2_325, k141_2_495, k141_21_150, k141_19_6, k141_2_552, k141_21_81, k141_4_3, k141_2_147, k141_23_346, k141_21_88, k141_21_89, k141_2_260, k141_23_143, k141_2_15, k141_2_13, k141_23_164, k141_23_166, k141_23_165, k141_23_167, k141_23_255, k141_2_46, k141_25_28, k141_18_8, k141_23_335, k141_9_9, k141_0_19

Subsystem: Inorganic Ion Transport and Metabolism